# Metabolic pathways - Castellaniella defragrans (part 7 of 8)
KEGG pathway cdn01100
Organism: Castellaniella defragrans (Prokaryotes > Bacteria > Betaproteobacteria > Castellaniella)
Genes are placed on KEGG's reference pathway by orthology. The organism may not use every step.

[Further reactions]
  Dimethylallyl diphosphate <=> tRNA containing 6-isopentenyladenosine. Dimethylallyl diphosphate + tRNA adenine <=> Diphosphate + tRNA containing 6-isopentenyladenosine (R01122, EC 2.5.1.75). Catalysed by tRNA dimethylallyltransferase: BN940_15121.
  3-Methyl-2-oxobutanoic acid <=> [Dihydrolipoyllysine-residue (2-methylpropanoyl)transferase] S-(2-methylpropanoyl)dihydrolipoyllysine. 3-Methyl-2-oxobutanoic acid + Enzyme N6-(lipoyl)lysine <=> [Dihydrolipoyllysine-residue (2-methylpropanoyl)transferase] S-(2-methylpropanoyl)dihydrolipoyllysine + CO2 (R01701, EC 1.2.4.4). Catalysed by 2-oxoisovalerate dehydrogenase E1 component subunit alpha: BN940_11046; 2-oxoisovalerate dehydrogenase E1 component subunit beta: BN940_11041; 2-oxoisovalerate dehydrogenase E1 component: BN940_06741.
  2-Oxobutanoate <=> 2-(alpha-Hydroxypropyl)thiamine diphosphate. 2-Oxobutanoate + Thiamin diphosphate <=> 2-(alpha-Hydroxypropyl)thiamine diphosphate + CO2 (R10996, EC 1.2.4.4). Catalysed by 2-oxoisovalerate dehydrogenase E1 component subunit alpha: BN940_11046; 2-oxoisovalerate dehydrogenase E1 component subunit beta: BN940_11041; 2-oxoisovalerate dehydrogenase E1 component: BN940_06741.
  2-(alpha-Hydroxypropyl)thiamine diphosphate <=> Enzyme N6-(S-propyldihydrolipoyl)lysine. 2-(alpha-Hydroxypropyl)thiamine diphosphate + Enzyme N6-(lipoyl)lysine <=> Enzyme N6-(S-propyldihydrolipoyl)lysine + Thiamin diphosphate (R10997, EC 1.2.4.4). Catalysed by 2-oxoisovalerate dehydrogenase E1 component subunit alpha: BN940_11046; 2-oxoisovalerate dehydrogenase E1 component subunit beta: BN940_11041; 2-oxoisovalerate dehydrogenase E1 component: BN940_06741.
  (S)-3-Methyl-2-oxopentanoic acid <=> [Dihydrolipoyllysine-residue (2-methylpropanoyl)transferase] S-(2-methylbutanoyl)dihydrolipoyllysine. (S)-3-Methyl-2-oxopentanoic acid + Enzyme N6-(lipoyl)lysine <=> [Dihydrolipoyllysine-residue (2-methylpropanoyl)transferase] S-(2-methylbutanoyl)dihydrolipoyllysine + CO2 (R04225, EC 1.2.4.4). Catalysed by 2-oxoisovalerate dehydrogenase E1 component subunit alpha: BN940_11046; 2-oxoisovalerate dehydrogenase E1 component subunit beta: BN940_11041; 2-oxoisovalerate dehydrogenase E1 component: BN940_06741.
  (S)-2-Methylbutanoyl-CoA <=> [Dihydrolipoyllysine-residue (2-methylpropanoyl)transferase] S-(2-methylbutanoyl)dihydrolipoyllysine. (S)-2-Methylbutanoyl-CoA + Enzyme N6-(dihydrolipoyl)lysine <=> CoA + [Dihydrolipoyllysine-residue (2-methylpropanoyl)transferase] S-(2-methylbutanoyl)dihydrolipoyllysine (R03174, EC 2.3.1.168). Catalysed by 2-oxoisovalerate dehydrogenase E2 component (dihydrolipoyl transacylase): BN940_11036.
  D-Fructose 1-phosphate <=> Glycerone phosphate. D-Fructose 1-phosphate <=> Glycerone phosphate + D-Glyceraldehyde (R02568, EC 4.1.2.13). Catalysed by fructose-bisphosphate aldolase, class II: BN940_14831.
  D-Mannose <=> D-Mannose 6-phosphate. Protein N(pi)-phospho-L-histidine + D-Mannose <=> Protein histidine + D-Mannose 6-phosphate (R02630, EC 2.7.1.191). Catalysed by mannose PTS system EIIA component: BN940_08936.
  alpha-D-Glucose <=> beta-D-Glucose (R01602, EC 5.1.3.3). Catalysed by aldose 1-epimerase: BN940_03851.
  beta-D-Glucose <=> beta-D-Glucose 6-phosphate. ATP + beta-D-Glucose <=> ADP + beta-D-Glucose 6-phosphate (R01600, EC 2.7.1.2). Catalysed by glucokinase: BN940_05121.
  CTP <=> CMP. CTP + H2O <=> CMP + Diphosphate (R00515, EC 3.6.1.-). Catalysed by nucleoside triphosphate pyrophosphatase: BN940_12236.
  CMP <=> Cytidine. CMP + H2O <=> Cytidine + Orthophosphate (R00511, EC 3.1.3.5). Catalysed by 5'/3'-nucleotidase: BN940_08751.
  Uracil <=> Cytosine. Cytosine + H2O <=> Uracil + Ammonia (R00974, EC 3.5.4.1). Catalysed by cytosine/creatinine deaminase: BN940_12026.
  dCTP <=> dUTP. dCTP + H2O <=> dUTP + Ammonia (R02325, EC 3.5.4.13). Catalysed by dCTP deaminase: BN940_15231.
  dUDP <=> dUMP. ATP + dUMP <=> ADP + dUDP (R02098, EC 2.7.4.9). Catalysed by dTMP kinase: BN940_10031.
  dUTP <=> UTP. UTP + Formate <=> dUTP + CO2 + H2O (R11635, EC 1.1.98.6). Catalysed by ribonucleoside-triphosphate reductase (formate): BN940_07926.
  CTP <=> dCTP. CTP + Formate <=> dCTP + CO2 + H2O (R11636, EC 1.1.98.6). Catalysed by ribonucleoside-triphosphate reductase (formate): BN940_07926.
  L-Pipecolate <=> Delta1-Piperideine-2-carboxylate. L-Pipecolate + NAD+ <=> Delta1-Piperideine-2-carboxylate + NADH + H+ (R02201, EC 1.5.1.1). Catalysed by 1-piperideine-2-carboxylate/1-pyrroline-2-carboxylate reductase [NAD(P)H]: BN940_16136.
  L-Serine <=> Dehydroalanine. L-Serine <=> Dehydroalanine + H2O (R00590, EC 4.3.1.17). Catalysed by L-serine dehydratase: BN940_04226.
  L-Serine <=> 5,10-Methylenetetrahydromethanopterin. L-Serine + 5,6,7,8-Tetrahydromethanopterin <=> 5,10-Methylenetetrahydromethanopterin + Glycine + H2O (R09099, EC 2.1.2.1). Catalysed by glycine hydroxymethyltransferase: BN940_07831, BN940_17616.
  D-Glycerate <=> 2-Hydroxy-3-oxopropanoate. D-Glycerate + NAD+ <=> 2-Hydroxy-3-oxopropanoate + NADH + H+ (R01745, EC 1.1.1.60). Catalysed by 2-hydroxy-3-oxopropionate reductase: BN940_01086.
  D-Glycerate <=> 2-Hydroxy-3-oxopropanoate. D-Glycerate + NADP+ <=> 2-Hydroxy-3-oxopropanoate + NADPH + H+ (R01747, EC 1.1.1.60). Catalysed by 2-hydroxy-3-oxopropionate reductase: BN940_01086.
  N-Acetyl-D-glucosamine <=> N-Acetyl-alpha-D-glucosamine 1-phosphate. N-Acetyl-D-glucosamine + ATP <=> N-Acetyl-alpha-D-glucosamine 1-phosphate + ADP (R08968, EC 2.7.1.162, 2.7.1.-). Catalysed by N-acetylmuramate 1-kinase: BN940_16561.
  Chitobiose <=> N-Acetyl-D-glucosamine. Chitobiose + H2O <=> 2 N-Acetyl-D-glucosamine (R00022, EC 3.2.1.52). Catalysed by beta-N-acetylhexosaminidase: BN940_07306.
  Uroporphyrinogen I <=> Coproporphyrinogen I. Uroporphyrinogen I <=> Coproporphyrinogen I + 4 CO2 (R04972, EC 4.1.1.37). Catalysed by uroporphyrinogen decarboxylase: BN940_18081.
  Heme <=> Heme O. Heme + H2O + trans,trans-Farnesyl diphosphate <=> Heme O + Diphosphate (R07411, EC 2.5.1.141). Catalysed by heme o synthase: BN940_02016.
  Heme O <=> Heme A. Heme O + H2O + 2 Acceptor <=> Heme A + 2 Reduced acceptor (R07412, EC 1.17.99.9). Catalysed by heme a synthase: BN940_02021, BN940_02336.
  L-Proline <=> 1-Pyrroline-2-carboxylate. L-Proline + NAD+ <=> 1-Pyrroline-2-carboxylate + NADH + H+ (R01246, EC 1.5.1.1). Catalysed by 1-piperideine-2-carboxylate/1-pyrroline-2-carboxylate reductase [NAD(P)H]: BN940_16136.
  L-Proline <=> 1-Pyrroline-2-carboxylate. L-Proline + NADP+ <=> 1-Pyrroline-2-carboxylate + NADPH + H+ (R01249, EC 1.5.1.1). Catalysed by 1-piperideine-2-carboxylate/1-pyrroline-2-carboxylate reductase [NAD(P)H]: BN940_16136.
  Hydroxyproline <=> L-1-Pyrroline-3-hydroxy-5-carboxylate. Hydroxyproline + NAD+ <=> L-1-Pyrroline-3-hydroxy-5-carboxylate + NADH + H+ (R03291, EC 1.5.1.2). Catalysed by pyrroline-5-carboxylate reductase: BN940_10371.
  Hydroxyproline <=> L-1-Pyrroline-3-hydroxy-5-carboxylate. Hydroxyproline + NADP+ <=> L-1-Pyrroline-3-hydroxy-5-carboxylate + NADPH + H+ (R03293, EC 1.5.1.2). Catalysed by pyrroline-5-carboxylate reductase: BN940_10371.
  alpha-D-Ribose 1-phosphate <=> D-Ribose 5-phosphate (R01057, EC 5.4.2.2). Catalysed by phosphomannomutase / phosphoglucomutase: BN940_16351.
  UMP <=> UTP. UTP + H2O <=> UMP + Diphosphate (R00662, EC 3.6.1.-). Catalysed by nucleoside triphosphate pyrophosphatase: BN940_12236.
  UMP <=> Uridine. UMP + H2O <=> Uridine + Orthophosphate (R00963, EC 3.1.3.5). Catalysed by 5'/3'-nucleotidase: BN940_08751.
  UMP <=> Uracil. UMP + Diphosphate <=> Uracil + 5-Phospho-alpha-D-ribose 1-diphosphate (R00966, EC 2.4.2.9). Catalysed by uracil phosphoribosyltransferase: BN940_15366.
  Thiamin diphosphate <=> Thiamin monophosphate. Thiamin diphosphate + H2O <=> Thiamin monophosphate + Orthophosphate (R00615, EC 3.6.1.-). Catalysed by ribosome biogenesis GTPase / thiamine phosphate phosphatase: BN940_07286.
  Thiamin diphosphate <=> Thiamin triphosphate. Thiamin diphosphate + ADP <=> Thiamin triphosphate + AMP (R11319, EC 2.7.4.3). Catalysed by adenylate kinase: BN940_11516.
  Inositol 1-phosphate <=> myo-Inositol. Inositol 1-phosphate + H2O <=> myo-Inositol + Orthophosphate (R01185, EC 3.1.3.25). Catalysed by myo-inositol-1(or 4)-monophosphatase: BN940_04846, BN940_16631.
  Menaquinone <=> Menaquinol. Menaquinone + H+ + NADH <=> Menaquinol + NAD+ (R02964, EC 1.6.5.2). Catalysed by NAD(P)H dehydrogenase (quinone): BN940_06956; NAD(P)H dehydrogenase (quinone): BN940_08046.
  4-Hydroxybenzoate <=> 4-Hydroxybenzaldehyde. 4-Hydroxybenzaldehyde + NAD+ + H2O <=> 4-Hydroxybenzoate + NADH + H+ (R01293, EC 1.2.1.28). Catalysed by benzaldehyde dehydrogenase (NAD): BN940_08601, BN940_18136.
  3,4-Dihydroxybenzoate <=> 4-Carboxy-2-hydroxymuconate semialdehyde. 3,4-Dihydroxybenzoate + Oxygen <=> 4-Carboxy-2-hydroxymuconate semialdehyde (R01632, EC 1.13.11.8). Catalysed by protocatechuate 4,5-dioxygenase, alpha chain: BN940_08481, BN940_08551; protocatechuate 4,5-dioxygenase, beta chain: BN940_08486, BN940_08556.
  4-Hydroxybenzoate <=> 3,4-Dihydroxybenzoate. 4-Hydroxybenzoate + Oxygen + NADPH + H+ <=> 3,4-Dihydroxybenzoate + NADP+ + H2O (R01298, EC 1.14.13.2). Catalysed by p-hydroxybenzoate 3-monooxygenase: BN940_06651, BN940_08471.
  2-Polyprenyl-6-methoxyphenol <=> 2-Polyprenyl-6-methoxy-1,4-benzoquinone. 2-Polyprenyl-6-methoxyphenol + Oxygen <=> 2-Polyprenyl-6-methoxy-1,4-benzoquinone + H2O (R08773, EC 1.14.13.-). Catalysed by 2-octaprenyl-6-methoxyphenol hydroxylase: BN940_14546.
  2-Polyprenyl-6-methoxy-1,4-benzoquinone <=> 2-Polyprenyl-3-methyl-6-methoxy-1,4-benzoquinone. 2-Polyprenyl-6-methoxy-1,4-benzoquinone + S-Adenosyl-L-methionine <=> 2-Polyprenyl-3-methyl-6-methoxy-1,4-benzoquinone + S-Adenosyl-L-homocysteine (R08774). Catalysed by demethylmenaquinone methyltransferase / 2-methoxy-6-polyprenyl-1,4-benzoquinol methylase: BN940_03456.
  2-Polyprenyl-3-methyl-6-methoxy-1,4-benzoquinone <=> 2-Polyprenyl-3-methyl-5-hydroxy-6-methoxy-1,4-benzoquinone. 2-Polyprenyl-3-methyl-6-methoxy-1,4-benzoquinone + Reduced acceptor + Oxygen <=> 2-Polyprenyl-3-methyl-5-hydroxy-6-methoxy-1,4-benzoquinone + Acceptor + H2O (R08775, EC 1.14.13.-). Catalysed by 3-demethoxyubiquinol 3-hydroxylase: BN940_16466.
  Links Ubiquinol and Ubiquinone. 2 Ubiquinol + Oxygen + 4 H+ <=> 2 Ubiquinone + 2 H2O + 4 H+ (R11325, EC 7.1.1.7). Catalysed by cytochrome bd ubiquinol oxidase subunit I: BN940_13291, BN940_14606; cytochrome bd ubiquinol oxidase subunit II: BN940_13286, BN940_14601.
  meso-2,6-Diaminoheptanedioate <=> UDP-N-acetylmuramoyl-L-alanyl-gamma-D-glutamyl-meso-2,6-diaminopimelate. ATP + UDP-N-acetylmuramoyl-L-alanyl-D-glutamate + meso-2,6-Diaminoheptanedioate <=> ADP + Orthophosphate + UDP-N-acetylmuramoyl-L-alanyl-gamma-D-glutamyl-meso-2,6-diaminopimelate (R02788, EC 6.3.2.13). Catalysed by MurE/MurF fusion protein: BN940_16731.
  UDP-N-acetylmuramoyl-L-alanyl-gamma-D-glutamyl-meso-2,6-diaminopimelate <=> UDP-N-acetylmuramoyl-L-alanyl-D-glutamyl-6-carboxy-L-lysyl-D-alanyl-D-alanine. ATP + UDP-N-acetylmuramoyl-L-alanyl-gamma-D-glutamyl-meso-2,6-diaminopimelate + D-Alanyl-D-alanine <=> ADP + Orthophosphate + UDP-N-acetylmuramoyl-L-alanyl-D-glutamyl-6-carboxy-L-lysyl-D-alanyl-D-alanine (R04617, EC 6.3.2.10). Catalysed by MurE/MurF fusion protein: BN940_16731.
  UDP-N-acetylmuramoyl-L-alanyl-D-glutamyl-6-carboxy-L-lysyl-D-alanyl-D-alanine <=> Undecaprenyl-diphospho-N-acetylmuramoyl-L-alanyl-D-glutamyl-meso-2,6-diaminopimeloyl-D-alanyl-D-alanine. UDP-N-acetylmuramoyl-L-alanyl-D-glutamyl-6-carboxy-L-lysyl-D-alanyl-D-alanine + di-trans,poly-cis-Undecaprenyl phosphate <=> UMP + Undecaprenyl-diphospho-N-acetylmuramoyl-L-alanyl-D-glutamyl-meso-2,6-diaminopimeloyl-D-alanyl-D-alanine (R05630, EC 2.7.8.13). Catalysed by phospho-N-acetylmuramoyl-pentapeptide-transferase: BN940_16726.
  Undecaprenyl-diphospho-N-acetylmuramoyl-L-alanyl-D-glutamyl-meso-2,6-diaminopimeloyl-D-alanyl-D-alanine <=> Undecaprenyl-diphospho-N-acetylmuramoyl-(N-acetylglucosamine)-L-alanyl-D-glutamyl-meso-2,6-diaminopimeloyl-D-alanyl-D-alanine. Undecaprenyl-diphospho-N-acetylmuramoyl-L-alanyl-D-glutamyl-meso-2,6-diaminopimeloyl-D-alanyl-D-alanine + UDP-N-acetyl-alpha-D-glucosamine <=> Undecaprenyl-diphospho-N-acetylmuramoyl-(N-acetylglucosamine)-L-alanyl-D-glutamyl-meso-2,6-diaminopimeloyl-D-alanyl-D-alanine + UDP (R05032, EC 2.4.1.227). Catalysed by UDP-N-acetylglucosamine--N-acetylmuramyl-(pentapeptide) pyrophosphoryl-undecaprenol N-acetylglucosamine transferase: BN940_16711.
  Sucrose <=> D-Glucose + D-Fructose. Sucrose + H2O <=> D-Fructose + D-Glucose (R00801, EC 3.2.1.20). Catalysed by alpha-glucosidase: BN940_01491.
  UDP-glucose <=> Cellulose. UDP-glucose + Cellulose <=> UDP + Cellulose (R02889, EC 2.4.1.12). Catalysed by cellulose synthase (UDP-forming): BN940_15076.
  D-Glucuronolactone <=> D-Glucarate. D-Glucuronolactone + NAD+ + 2 H2O <=> D-Glucarate + NADH + H+ (R02957, EC 1.2.1.3). Catalysed by aldehyde dehydrogenase (NAD+): BN940_01341.
  D-Glucarate <=> 5-Dehydro-4-deoxy-D-glucarate. D-Glucarate <=> 5-Dehydro-4-deoxy-D-glucarate + H2O (R02752, EC 4.2.1.40). Catalysed by glucarate dehydratase: BN940_03876.
  5-Dehydro-4-deoxy-D-glucarate <=> 2,5-Dioxopentanoate. 5-Dehydro-4-deoxy-D-glucarate <=> 2,5-Dioxopentanoate + H2O + CO2 (R02279, EC 4.2.1.41). Catalysed by 5-dehydro-4-deoxyglucarate dehydratase: BN940_03896.
  D-Glucarate <=> 2-Dehydro-3-deoxy-D-glucarate. D-Glucarate <=> 2-Dehydro-3-deoxy-D-glucarate + H2O (R08056, EC 4.2.1.40). Catalysed by glucarate dehydratase: BN940_03876.
  2-Dehydro-3-deoxy-L-arabinonate <=> 2,5-Dioxopentanoate. 2-Dehydro-3-deoxy-L-arabinonate <=> 2,5-Dioxopentanoate + H2O (R02278, EC 4.2.1.43). Catalysed by 2-keto-3-deoxy-L-arabinonate dehydratase: BN940_14416.
  Indole-3-acetaldehyde <=> Indole-3-acetate. Indole-3-acetaldehyde + NAD+ + H2O <=> Indole-3-acetate + NADH + H+ (R02678, EC 1.2.1.3). Catalysed by aldehyde dehydrogenase (NAD+): BN940_01341.
  (Indol-3-yl)acetamide <=> Indole-3-acetate. (Indol-3-yl)acetamide + H2O <=> Indole-3-acetate + Ammonia (R03096, EC 3.5.1.4). Catalysed by amidase: BN940_05641.
  Benzoyl-CoA <=> Benzoate. ATP + Benzoate + CoA <=> AMP + Diphosphate + Benzoyl-CoA (R01422, EC 6.2.1.25). Catalysed by benzoate-CoA ligase: BN940_14776.
  4-Hydroxybenzoyl-CoA <=> 4-Hydroxybenzoate. 4-Hydroxybenzoyl-CoA + H2O <=> 4-Hydroxybenzoate + CoA (R01301, EC 3.1.2.23). Catalysed by 4-hydroxybenzoyl-CoA thioesterase: BN940_15386.
  Phenylacetyl-CoA <=> Phenylacetic acid. Phenylacetyl-CoA + H2O <=> Phenylacetic acid + CoA (R09840, EC 3.1.2.-). Catalysed by acyl-CoA thioesterase: BN940_02546.
  3,4-Dihydroxyphenylacetaldehyde <=> 3,4-Dihydroxyphenylacetate. 3,4-Dihydroxyphenylacetaldehyde + NAD+ + H2O <=> 3,4-Dihydroxyphenylacetate + NADH + H+ (R03300, EC 1.2.1.39). Catalysed by phenylacetaldehyde dehydrogenase: BN940_17516.
  L-Formylkynurenine <=> Formylanthranilate. L-Formylkynurenine + H2O <=> Formylanthranilate + L-Alanine (R03936, EC 3.7.1.3). Catalysed by kynureninase: BN940_01126.
  Anthranilate <=> L-Kynurenine. L-Kynurenine + H2O <=> Anthranilate + L-Alanine (R00987, EC 3.7.1.3). Catalysed by kynureninase: BN940_01126.
  3-Hydroxyanthranilate <=> Cinnavalininate. 2 3-Hydroxyanthranilate + 4 Oxygen <=> Cinnavalininate + 2 Superoxide + 2 Hydrogen peroxide + 2 H+ (R02670, EC 1.11.1.6). Catalysed by catalase: BN940_16846.
  Nicotinate D-ribonucleotide <=> Nicotinate. Nicotinate D-ribonucleotide + Diphosphate + ADP + Orthophosphate <=> Nicotinate + 5-Phospho-alpha-D-ribose 1-diphosphate + ATP + H2O + H+ (R01724, EC 6.3.4.21). Catalysed by nicotinate phosphoribosyltransferase: BN940_12156.
  Nicotinate D-ribonucleotide <=> Nicotinate D-ribonucleoside. Nicotinate D-ribonucleotide + H2O <=> Nicotinate D-ribonucleoside + Orthophosphate (R03346, EC 3.1.3.5). Catalysed by 5'/3'-nucleotidase: BN940_08751.
  NAD+ <=> NADP+. ATP + NAD+ <=> ADP + NADP+ (R00104, EC 2.7.1.23). Catalysed by NAD+ kinase: BN940_06616.
  NAD+ <=> NADP+. NADPH + NAD+ + H+ <=> NADP+ + NADH + H+ (R13176, EC 7.1.1.1). Catalysed by proton-translocating NAD(P)+ transhydrogenase subunit alpha: BN940_17186, BN940_17191; proton-translocating NAD(P)+ transhydrogenase subunit beta: BN940_17196.
  dGDP <=> dGTP. dGTP + Pyruvate <=> dGDP + Phosphoenolpyruvate (R01858, EC 2.7.1.40). Catalysed by pyruvate kinase: BN940_01071, BN940_12231.
  dGDP <=> dGMP. ATP + dGMP <=> ADP + dGDP (R02090, EC 2.7.4.8). Catalysed by guanylate kinase: BN940_08846.
  Links Enzyme N6-(lipoyl)lysine + 4-Methyl-2-oxopentanoate and [Dihydrolipoyllysine-residue (2-methylpropanoyl)transferase] S-(3-methylbutanoyl)dihydrolipoyllysine. 4-Methyl-2-oxopentanoate + Enzyme N6-(lipoyl)lysine <=> [Dihydrolipoyllysine-residue (2-methylpropanoyl)transferase] S-(3-methylbutanoyl)dihydrolipoyllysine + CO2 (R01702, EC 1.2.4.4). Catalysed by 2-oxoisovalerate dehydrogenase E1 component subunit alpha: BN940_11046; 2-oxoisovalerate dehydrogenase E1 component subunit beta: BN940_11041; 2-oxoisovalerate dehydrogenase E1 component: BN940_06741.
  L-Alanine <=> D-Alanine (R00401, EC 5.1.1.1). Catalysed by alanine racemase: BN940_04001, BN940_12451.
  2,3-Dihydroxytoluene <=> 2-Hydroxy-6-keto-2,4-heptadienoate. 2,3-Dihydroxytoluene + Oxygen <=> 2-Hydroxy-6-keto-2,4-heptadienoate (R04089, EC 1.13.11.2). Catalysed by catechol 2,3-dioxygenase: BN940_04336.
  Formate <=> CO2. Formate + NAD+ <=> H+ + CO2 + NADH (R00519, EC 1.17.1.9). Catalysed by formate dehydrogenase major subunit: BN940_02691; formate dehydrogenase iron-sulfur subunit: BN940_02696; formate dehydrogenase subunit delta: BN940_02681; formate dehydrogenase subunit gamma: BN940_02701.
  4-Guanidinobutanamide <=> 4-Guanidinobutanoate. 4-Guanidinobutanamide + H2O <=> 4-Guanidinobutanoate + Ammonia (R03180, EC 3.5.1.4). Catalysed by amidase: BN940_05641.
  Indole <=> L-Tryptophan. L-Tryptophan + H2O <=> Indole + Pyruvate + Ammonia (R00673, EC 4.1.99.1). Catalysed by tryptophanase: BN940_09186.
  Indole <=> L-Tryptophan. L-Serine + Indole <=> L-Tryptophan + H2O (R00674, EC 4.2.1.20). Catalysed by tryptophan synthase alpha chain: BN940_05341; tryptophan synthase beta chain: BN940_05336, BN940_12251.
  3-Dehydroshikimate <=> Shikimate. Shikimate + NAD+ <=> 3-Dehydroshikimate + NADH + H+ (R06847, EC 1.1.1.24). Catalysed by quinate/shikimate dehydrogenase (NAD+): BN940_00686.
  Pyridoxal phosphate <=> Pyridoxamine phosphate. Pyridoxamine phosphate + H2O + Oxygen <=> Pyridoxal phosphate + Ammonia + Hydrogen peroxide (R00277, EC 1.4.3.5). Catalysed by pyridoxamine 5'-phosphate oxidase: BN940_14726.
  D-Glucono-1,5-lactone <=> D-Glucose. D-Glucose + Ubiquinone <=> D-Glucono-1,5-lactone + Ubiquinol (R06620, EC 1.1.5.2). Catalysed by quinoprotein glucose dehydrogenase: BN940_11266.
  D-Gluconic acid <=> 6-Phospho-D-gluconate. ATP + D-Gluconic acid <=> ADP + 6-Phospho-D-gluconate (R01737, EC 2.7.1.12). Catalysed by gluconokinase: BN940_01386.
  Thiamine <=> 5-(2-Hydroxyethyl)-4-methylthiazole + 4-Amino-5-hydroxymethyl-2-methylpyrimidine. Thiamine + H2O <=> 4-Amino-5-hydroxymethyl-2-methylpyrimidine + 5-(2-Hydroxyethyl)-4-methylthiazole + H+ (R02133, EC 3.5.99.2). Catalysed by thiaminase (transcriptional activator TenA): BN940_08646.
  4-Amino-5-aminomethyl-2-methylpyrimidine <=> 4-Amino-5-hydroxymethyl-2-methylpyrimidine. 4-Amino-5-aminomethyl-2-methylpyrimidine + H2O <=> 4-Amino-5-hydroxymethyl-2-methylpyrimidine + Ammonia (R09993, EC 3.5.99.2). Catalysed by thiaminase (transcriptional activator TenA): BN940_08646.
  dTTP <=> dTMP. dTTP + H2O <=> dTMP + Diphosphate (R11323, EC 3.6.1.-). Catalysed by nucleoside triphosphate pyrophosphatase: BN940_12236.
  Thymidine <=> dTMP. dTMP + H2O <=> Thymidine + Orthophosphate (R01569, EC 3.1.3.5). Catalysed by 5'/3'-nucleotidase: BN940_08751.
  Toluene <=> o-Cresol. Toluene + Oxygen + NADH + H+ <=> o-Cresol + NAD+ + H2O (R03560, EC 1.14.13.243). Catalysed by phenol/toluene 2-monooxygenase (NADH) P3/A3: BN940_04351; phenol/toluene 2-monooxygenase (NADH) P1/A1: BN940_04361; phenol/toluene 2-monooxygenase (NADH) P2/A2: BN940_04356; phenol/toluene 2-monooxygenase (NADH) P4/A4: BN940_04346; phenol/toluene 2-monooxygenase (NADH) P5/A5: BN940_04341.
  o-Cresol <=> 2,3-Dihydroxytoluene. o-Cresol + Oxygen + NADH + H+ <=> 2,3-Dihydroxytoluene + NAD+ + H2O (R03608, EC 1.14.13.243). Catalysed by phenol/toluene 2-monooxygenase (NADH) P3/A3: BN940_04351; phenol/toluene 2-monooxygenase (NADH) P1/A1: BN940_04361; phenol/toluene 2-monooxygenase (NADH) P2/A2: BN940_04356; phenol/toluene 2-monooxygenase (NADH) P4/A4: BN940_04346; phenol/toluene 2-monooxygenase (NADH) P5/A5: BN940_04341.
  7,8-Diaminononanoate <=> 8-Amino-7-(carboxyamino)nonanoate. 7,8-Diaminononanoate + CO2 <=> 8-Amino-7-(carboxyamino)nonanoate (R12933, EC 6.3.3.3). Catalysed by dethiobiotin synthetase: BN940_13301, BN940_13306.
  3-Hydroxypimeloyl-CoA <=> 3-Oxopimeloyl-CoA. 3-Hydroxypimeloyl-CoA + NAD+ <=> 3-Oxopimeloyl-CoA + NADH + H+ (R05305, EC 1.1.1.35). Catalysed by 3-hydroxyacyl-CoA dehydrogenase / enoyl-CoA hydratase / 3-hydroxybutyryl-CoA epimerase: BN940_00546, BN940_14026; 3-hydroxyacyl-CoA dehydrogenase: BN940_00196, BN940_15376.
  3-Oxopimeloyl-CoA <=> Glutaryl-CoA. 3-Oxopimeloyl-CoA + CoA <=> Glutaryl-CoA + Acetyl-CoA (R05586, EC 2.3.1.16). Catalysed by acetyl-CoA acyltransferase: BN940_00191.
  Biotin <=> Biotinyl-5'-AMP. ATP + Biotin <=> Diphosphate + Biotinyl-5'-AMP (R01074, EC 6.3.4.15). Catalysed by BirA family transcriptional regulator, biotin operon repressor / biotin---[acetyl-CoA-carboxylase] ligase: BN940_02121.
  Biotinyl-5'-AMP <=> Holo-[carboxylase]. Biotinyl-5'-AMP + Apo-[carboxylase] <=> AMP + Holo-[carboxylase] (R05145, EC 6.3.4.15). Catalysed by BirA family transcriptional regulator, biotin operon repressor / biotin---[acetyl-CoA-carboxylase] ligase: BN940_02121.
  (S)-Ureidoglycolate <=> Urea. (S)-Ureidoglycolate <=> Glyoxylate + Urea (R00776, EC 4.3.2.3). Catalysed by ureidoglycolate lyase: BN940_01206.
  HCO3- <=> CO2. HCO3- + H+ <=> CO2 + H2O (R10092, EC 4.2.1.1). Catalysed by carbonic anhydrase: BN940_03826, BN940_07496.
  alpha-Maltose 1-phosphate <=> Amylose. alpha-Maltose 1-phosphate + Amylose(n) <=> Orthophosphate + Amylose(n+2) (R09994, EC 2.4.99.16). Catalysed by starch synthase (maltosyl-transferring): BN940_11241.
  Starch <=> Dextrin. Starch <=> Dextrin + Maltose (R02112, EC 3.2.1.1). Catalysed by maltose alpha-D-glucosyltransferase / alpha-amylase: BN940_11236.
  Maltodextrin <=> Maltose. Maltodextrin + H2O <=> Maltose (R11262, EC 3.2.1.1). Catalysed by maltose alpha-D-glucosyltransferase / alpha-amylase: BN940_11236.
  Maltose <=> D-Glucose. Maltose + H2O <=> 2 D-Glucose (R00028, EC 3.2.1.20). Catalysed by alpha-glucosidase: BN940_01491.
  Maltose <=> alpha,alpha-Trehalose (R01557, EC 5.4.99.16). Catalysed by maltose alpha-D-glucosyltransferase / alpha-amylase: BN940_11236.
  Maltose <=> D-Glucose. Amylose + n D-Glucose <=> n Maltose (R05196, EC 2.4.1.25). Catalysed by 4-alpha-glucanotransferase: BN940_11221.
  Tetrahydrobiopterin <=> 7,8-Dihydrobiopterin. Tetrahydrobiopterin + NADP+ <=> 7,8-Dihydrobiopterin + NADPH + H+ (R11765, EC 1.5.1.3). Catalysed by dihydrofolate reductase: BN940_15176.
  L-Ornithine <=> L-Proline. L-Ornithine <=> L-Proline + Ammonia (R00671, EC 4.3.1.12). Catalysed by ornithine cyclodeaminase: BN940_08081, BN940_12471.
  O-Acetyl-L-serine <=> S-Sulfo-L-cysteine. O-Acetyl-L-serine + Thiosulfate <=> S-Sulfo-L-cysteine + Acetate (R03132, EC 2.5.1.144). Catalysed by S-sulfo-L-cysteine synthase (O-acetyl-L-serine-dependent): BN940_07216.
  Ectoine <=> 5-Hydroxyectoine. Ectoine + 2-Oxoglutarate + Oxygen <=> 5-Hydroxyectoine + Succinate + CO2 (R08050, EC 1.14.11.55). Catalysed by ectoine hydroxylase: BN940_07421.
  Reduced FMN <=> Prenylated FMNH2. Dimethylallyl phosphate + Reduced FMN <=> Prenylated FMNH2 + Orthophosphate (R11225, EC 2.5.1.129). Catalysed by flavin prenyltransferase: BN940_03026.
  2-Hydroxy-5-carboxymethylmuconate semialdehyde <=> 5-Carboxymethyl-2-hydroxymuconate. 2-Hydroxy-5-carboxymethylmuconate semialdehyde + NADP+ + H2O <=> 5-Carboxymethyl-2-hydroxymuconate + NADPH + H+ (R04419, EC 1.1.1.312). Catalysed by 2-hydroxy-4-carboxymuconate semialdehyde hemiacetal dehydrogenase: BN940_08561.
  2-Hydroxyhepta-2,4-dienedioate <=> 2,4-Dihydroxyhept-2-enedioate. 2-Hydroxyhepta-2,4-dienedioate + H2O <=> 2,4-Dihydroxyhept-2-enedioate (R06897, EC 4.2.1.-). Catalysed by 2-oxo-hept-3-ene-1,7-dioate hydratase: BN940_16361.
  2-Oxohept-3-enedioate <=> 2,4-Dihydroxyhept-2-enedioate. 2-Oxohept-3-enedioate + H2O <=> 2,4-Dihydroxyhept-2-enedioate (R04132, EC 4.2.1.-). Catalysed by 2-oxo-hept-3-ene-1,7-dioate hydratase: BN940_16361.
  Methylamine <=> Formaldehyde. Methylamine + H2O + 2 Amicyanin <=> Formaldehyde + Ammonia + 2 Reduced amicyanin + 2 H+ (R00606, EC 1.4.9.1). Catalysed by methylamine dehydrogenase light chain: BN940_17491; methylamine dehydrogenase heavy chain: BN940_17506.
  S-(Hydroxymethyl)glutathione <=> S-Formylglutathione. S-(Hydroxymethyl)glutathione + NAD+ <=> S-Formylglutathione + NADH + H+ (R06983, EC 1.1.1.284). Catalysed by S-(hydroxymethyl)glutathione dehydrogenase / alcohol dehydrogenase: BN940_16106.
  S-Formylglutathione <=> Formate. S-Formylglutathione + H2O <=> Formate + Glutathione (R00527, EC 3.1.2.12). Catalysed by S-formylglutathione hydrolase: BN940_16101.
  Dimethylamine <=> Methylamine. Dimethylamine + H2O + Electron-transferring flavoprotein <=> Methylamine + Formaldehyde + Reduced electron-transferring flavoprotein (R01588, EC 1.5.8.1). Catalysed by dimethylamine/trimethylamine dehydrogenase: BN940_13011.
  Trimethylamine <=> Dimethylamine. Trimethylamine + H2O + Electron-transferring flavoprotein <=> Dimethylamine + Formaldehyde + Reduced electron-transferring flavoprotein (R02511, EC 1.5.8.2). Catalysed by dimethylamine/trimethylamine dehydrogenase: BN940_13011.
  Molybdoenzyme molybdenum cofactor <=> Guanylyl molybdenum cofactor. Molybdoenzyme molybdenum cofactor + GTP <=> Guanylyl molybdenum cofactor + Diphosphate (R11581, EC 2.7.7.77). Catalysed by molybdenum cofactor guanylyltransferase: BN940_15681.
  5-Oxoproline <=> L-Glutamate. ATP + 5-Oxoproline + 2 H2O <=> ADP + Orthophosphate + L-Glutamate (R00251, EC 3.5.2.9). Catalysed by 5-oxoprolinase (ATP-hydrolysing) subunit A: BN940_13381.
  Propanoate <=> Propanoyl-CoA. ATP + Propanoate + CoA <=> ADP + Orthophosphate + Propanoyl-CoA (R00920, EC 6.2.1.13). Catalysed by acetate---CoA ligase (ADP-forming): BN940_18126.
  Propanoate <=> Propanoyl-CoA. ATP + Propanoate + CoA <=> AMP + Diphosphate + Propanoyl-CoA (R00925, EC 6.2.1.1, 6.2.1.17). Catalysed by acetyl-CoA synthetase: BN940_04501, BN940_05571; propionyl-CoA synthetase: BN940_05561.
  Propanoate <=> Propanoyl phosphate. ATP + Propanoate <=> ADP + Propanoyl phosphate (R01353, EC 2.7.2.1). Catalysed by acetate kinase: BN940_12876.
  myo-Inositol 4-phosphate <=> myo-Inositol. myo-Inositol 4-phosphate + H2O <=> myo-Inositol + Orthophosphate (R01186, EC 3.1.3.25). Catalysed by myo-inositol-1(or 4)-monophosphatase: BN940_04846, BN940_16631.
  Glycerone <=> Glycerone phosphate. Phosphoenolpyruvate + Glycerone <=> Pyruvate + Glycerone phosphate (R01012, EC 2.7.1.121). Catalysed by phosphoenolpyruvate---glycerone phosphotransferase subunit DhaK: BN940_14866; phosphoenolpyruvate---glycerone phosphotransferase subunit DhaL: BN940_14871.
  4-Aminobutyraldehyde <=> 4-Aminobutanoate. 4-Aminobutyraldehyde + NADP+ + H2O <=> 4-Aminobutanoate + NADPH + H+ (R01986, EC 1.2.1.3). Catalysed by aldehyde dehydrogenase (NAD+): BN940_01341.
  4-Aminobutyraldehyde <=> 4-Aminobutanoate. 4-Aminobutyraldehyde + NAD+ + H2O <=> 4-Aminobutanoate + NADH + H+ (R02549, EC 1.2.1.3). Catalysed by aldehyde dehydrogenase (NAD+): BN940_01341.
  3,4-Dihydroxymandelaldehyde <=> 3,4-Dihydroxyphenylethyleneglycol. 3,4-Dihydroxyphenylethyleneglycol + NAD+ <=> 3,4-Dihydroxymandelaldehyde + NADH + H+ (R04880, EC 1.1.1.1). Catalysed by S-(hydroxymethyl)glutathione dehydrogenase / alcohol dehydrogenase: BN940_16106; alcohol dehydrogenase, propanol-preferring: BN940_08446, BN940_10261.
  Creatine <=> Sarcosine. Creatine + H2O <=> Sarcosine + Urea (R01566, EC 3.5.3.3). Catalysed by creatinase: BN940_07841.
  Creatinine <=> Creatine. Creatinine + H2O <=> Creatine (R01884, EC 3.5.2.10). Catalysed by creatinine amidohydrolase: BN940_07876.
  Creatinine <=> N-Methylhydantoin. Creatinine + H2O <=> N-Methylhydantoin + Ammonia (R02922, EC 3.5.4.21). Catalysed by cytosine/creatinine deaminase: BN940_12026.
  N-Methylhydantoin <=> N-Carbamoylsarcosine. ATP + N-Methylhydantoin + 2 H2O <=> ADP + Orthophosphate + N-Carbamoylsarcosine (R03187, EC 3.5.2.14). Catalysed by N-methylhydantoinase A: BN940_13041; N-methylhydantoinase B: BN940_13036.
  L-Glutamate 5-semialdehyde <=> L-Glutamate. L-Glutamate 5-semialdehyde + NAD+ + H2O <=> L-Glutamate + NADH + H+ (R00245, EC 1.2.1.88). Catalysed by RHH-type transcriptional regulator, proline utilization regulon repressor / proline dehydrogenase / delta 1-pyrroline-5-carboxylate dehydrogenase: BN940_11431.
  Parapyruvate <=> Pyruvate. Parapyruvate <=> 2 Pyruvate (R00008, EC 4.1.3.17). Catalysed by 4-hydroxy-4-methyl-2-oxoglutarate aldolase: BN940_08541.
  sn-Glycerol 3-phosphate <=> Glycerone phosphate. sn-Glycerol 3-phosphate + NAD+ <=> Glycerone phosphate + NADH + H+ (R00842, EC 1.1.1.94). Catalysed by glycerol-3-phosphate dehydrogenase (NAD(P)+): BN940_03301.
  sn-Glycerol 3-phosphate <=> Glycerone phosphate. sn-Glycerol 3-phosphate + NADP+ <=> Glycerone phosphate + NADPH + H+ (R00844, EC 1.1.1.94). Catalysed by glycerol-3-phosphate dehydrogenase (NAD(P)+): BN940_03301.
  sn-Glycerol 3-phosphate <=> Glycerol. ATP + Glycerol <=> ADP + sn-Glycerol 3-phosphate (R00847, EC 2.7.1.30). Catalysed by glycerol kinase: BN940_11991.
  sn-Glycerol 3-phosphate <=> Glycerone phosphate. sn-Glycerol 3-phosphate + FAD <=> Glycerone phosphate + FADH2 (R00848, EC 1.1.5.3). Catalysed by glycerol-3-phosphate dehydrogenase: BN940_11951.
  sn-Glycerol 3-phosphate <=> 1-Acyl-sn-glycerol 3-phosphate. Acyl phosphate + sn-Glycerol 3-phosphate <=> 1-Acyl-sn-glycerol 3-phosphate + Orthophosphate (R12241, EC 2.3.1.275). Catalysed by acyl phosphate:glycerol-3-phosphate acyltransferase: BN940_08746.
